fatty acid salvage in an organism or community that the file does not name
Subsystem of B_fragilis_NCTC9343 (cumbof/muODE), a genome-scale metabolic model of an organism or community that the file does not name. It holds 33 reactions and 4 genes.

- ATP + CoA + Butyrate => H+ + AMP + PPi + Butyryl-CoA in the cytosol. Butanoate:CoA ligase (AMP-forming) (EC 6.2.1.2, 6.2.1.3), encoded by NC_003228_3_305 or NC_003228_3_3566 or NC_003228_3_4193 or NC_003228_3_453.
- ATP + CoA + Palmitate => H+ + AMP + PPi + Palmitoyl-CoA in the cytosol. Palmitate:CoA ligase (AMP-forming) (EC 6.2.1.2, 6.2.1.3), encoded by NC_003228_3_305 or NC_003228_3_3566 or NC_003228_3_4193 or NC_003228_3_453.
- ATP + CoA + fa1 => AMP + PPi + fa1coa in the cytosol. FACOAL140(ISO) (EC 6.2.1.2, 6.2.1.3), encoded by NC_003228_3_305 or NC_003228_3_3566 or NC_003228_3_4193 or NC_003228_3_453.
- ATP + CoA + fa4 => AMP + PPi + fa4coa in the cytosol. FACOAL150(anteiso) (EC 6.2.1.2, 6.2.1.3), encoded by NC_003228_3_305 or NC_003228_3_3566 or NC_003228_3_4193 or NC_003228_3_453.
- ATP + CoA + fa3 => AMP + PPi + fa3coa in the cytosol. FACOAL150(ISO) (EC 6.2.1.2, 6.2.1.3), encoded by NC_003228_3_305 or NC_003228_3_3566 or NC_003228_3_4193 or NC_003228_3_453.
- ATP + CoA + fa6 => AMP + PPi + fa6coa in the cytosol. FACOAL160(ISO) (EC 6.2.1.2, 6.2.1.3), encoded by NC_003228_3_305 or NC_003228_3_3566 or NC_003228_3_4193 or NC_003228_3_453.
- ATP + CoA + fa12 => AMP + PPi + fa12coa in the cytosol. FACOAL170(anteiso) (EC 6.2.1.2, 6.2.1.3), encoded by NC_003228_3_305 or NC_003228_3_3566 or NC_003228_3_4193 or NC_003228_3_453.
- ATP + CoA + fa11 => AMP + PPi + fa11coa in the cytosol. FACOAL170(ISO) (EC 6.2.1.2, 6.2.1.3), encoded by NC_003228_3_305 or NC_003228_3_3566 or NC_003228_3_4193 or NC_003228_3_453.
- ATP + CoA + Myristic acid => H+ + AMP + PPi + Myristoyl-CoA in the cytosol. acyl-coenzyme A ligase (EC 6.2.1.2, 6.2.1.3), encoded by NC_003228_3_305 or NC_003228_3_3566 or NC_003228_3_4193 or NC_003228_3_453.
- ATP [cytosol] + CoA [cytosol] + H+ [extracellular space] + Decanoate [extracellular space] => 2 H+ [cytosol] + AMP [cytosol] + PPi [cytosol] + Decanoyl-CoA [cytosol]. fatty-acid-CoA ligase (decanoate transport via vectoral Co-A coupling) (EC 6.2.1.2, 6.2.1.3), encoded by NC_003228_3_305 or NC_003228_3_3566 or NC_003228_3_4193 or NC_003228_3_453.
- ATP [cytosol] + CoA [cytosol] + H+ [extracellular space] + ddca [extracellular space] => 2 H+ [cytosol] + AMP [cytosol] + PPi [cytosol] + Lauroyl-CoA [cytosol]. fatty-acid-CoA ligase (dodecanoate transport via vectoral Co-A coupling) (EC 6.2.1.2, 6.2.1.3), encoded by NC_003228_3_305 or NC_003228_3_3566 or NC_003228_3_4193 or NC_003228_3_453.
- ATP [cytosol] + CoA [cytosol] + H+ [extracellular space] + Myristic acid [extracellular space] => 2 H+ [cytosol] + AMP [cytosol] + PPi [cytosol] + Myristoyl-CoA [cytosol]. fatty-acid-CoA ligase (tetradecanoate transport via vectoral Co-A coupling) (EC 6.2.1.2, 6.2.1.3), encoded by NC_003228_3_305 or NC_003228_3_3566 or NC_003228_3_4193 or NC_003228_3_453.
- ATP [cytosol] + CoA [cytosol] + H+ [extracellular space] + tetradecenoate [extracellular space] => H+ [cytosol] + AMP [cytosol] + PPi [cytosol] + Tetradecenoyl-CoA [cytosol]. fatty-acid-CoA ligase (tetradecenoate transport via vectoral Co-A coupling) (EC 6.2.1.2, 6.2.1.3), encoded by NC_003228_3_305 or NC_003228_3_3566 or NC_003228_3_4193 or NC_003228_3_453.
- ATP [cytosol] + CoA [cytosol] + H+ [extracellular space] + Palmitate [extracellular space] => 2 H+ [cytosol] + AMP [cytosol] + PPi [cytosol] + Palmitoyl-CoA [cytosol]. fatty-acid-CoA ligase (hexadecanoate transport via vectoral Co-A coupling) (EC 6.2.1.2, 6.2.1.3), encoded by NC_003228_3_305 or NC_003228_3_3566 or NC_003228_3_4193 or NC_003228_3_453.
- ATP [cytosol] + CoA [cytosol] + H+ [extracellular space] + hexadecenoate [extracellular space] => H+ [cytosol] + AMP [cytosol] + PPi [cytosol] + Hexadecenoyl-CoA [cytosol]. fatty-acid-CoA ligase (hexadecenoate transport via vectoral Co-A coupling) (EC 6.2.1.2, 6.2.1.3), encoded by NC_003228_3_305 or NC_003228_3_3566 or NC_003228_3_4193 or NC_003228_3_453.
- ATP [cytosol] + CoA [cytosol] + H+ [extracellular space] + ocdca [extracellular space] => 2 H+ [cytosol] + AMP [cytosol] + PPi [cytosol] + strcoa [cytosol]. fatty-acid-CoA ligase (octadecanoate transport via vectoral Co-A coupling) (EC 6.2.1.2, 6.2.1.3), encoded by NC_003228_3_305 or NC_003228_3_3566 or NC_003228_3_4193 or NC_003228_3_453.
- ATP [cytosol] + CoA [cytosol] + H+ [extracellular space] + octadecenoate [extracellular space] => H+ [cytosol] + AMP [cytosol] + PPi [cytosol] + Octadecenoyl-CoA [cytosol]. fatty-acid-CoA ligase (octadecenoate transport via vectoral Co-A coupling) (EC 6.2.1.2, 6.2.1.3), encoded by NC_003228_3_305 or NC_003228_3_3566 or NC_003228_3_4193 or NC_003228_3_453.
- ATP [cytosol] + CoA [cytosol] + H+ [extracellular space] + Hexanoate [extracellular space] => 2 H+ [cytosol] + AMP [cytosol] + PPi [cytosol] + Hexanoyl-CoA [cytosol]. fatty-acid-CoA ligase (hexanoate transport via vectoral Co-A coupling) (EC 6.2.1.2, 6.2.1.3), encoded by NC_003228_3_305 or NC_003228_3_3566 or NC_003228_3_4193 or NC_003228_3_453.
- ATP [cytosol] + CoA [cytosol] + H+ [extracellular space] + octanoate [extracellular space] => 2 H+ [cytosol] + AMP [cytosol] + PPi [cytosol] + Octanoyl-CoA [cytosol]. fatty-acid-CoA ligase (octanoate transport via vectoral Co-A coupling) (EC 6.2.1.2, 6.2.1.3), encoded by NC_003228_3_305 or NC_003228_3_3566 or NC_003228_3_4193 or NC_003228_3_453.
- ATP + CoA + octanoate => H+ + AMP + PPi + Octanoyl-CoA in the cytosol. octanoyl-CoA ligase (EC 6.2.1.2, 6.2.1.3), encoded by NC_003228_3_305 or NC_003228_3_3566 or NC_003228_3_4193 or NC_003228_3_453.
- ATP + CoA + octadecynoate => AMP + PPi + Octadecynoyl-CoA in the cytosol. fatty-acid--CoA ligase (octadecynoate) (EC 6.2.1.2, 6.2.1.3), encoded by NC_003228_3_305 or NC_003228_3_3566 or NC_003228_3_4193 or NC_003228_3_453.
- ATP + CoA + ocdca => H+ + AMP + PPi + strcoa in the cytosol. acyl-coenzyme A ligase (EC 6.2.1.2, 6.2.1.3), encoded by NC_003228_3_305 or NC_003228_3_3566 or NC_003228_3_4193 or NC_003228_3_453.
- ATP + CoA + ddca => H+ + AMP + PPi + Lauroyl-CoA in the cytosol. acyl-coenzyme A ligase (EC 6.2.1.2, 6.2.1.3), encoded by NC_003228_3_305 or NC_003228_3_3566 or NC_003228_3_4193 or NC_003228_3_453.
- ATP + CoA + Decanoate => H+ + AMP + PPi + Decanoyl-CoA in the cytosol. fatty-acid--CoA ligase (decanoate), peroxisomal (EC 6.2.1.2, 6.2.1.3), encoded by NC_003228_3_305 or NC_003228_3_3566 or NC_003228_3_4193 or NC_003228_3_453.
- ATP + CoA + Fatty acid (Iso-C16:1) <=> H+ + AMP + PPi + Iso-C16:1 CoA in the cytosol. fatty-acid--CoA ligase (Iso-C16:1) (EC 6.2.1.2, 6.2.1.3), encoded by NC_003228_3_305 or NC_003228_3_3566 or NC_003228_3_4193 or NC_003228_3_453.
- ATP + CoA + Fatty acid (Anteiso-C17:1) <=> H+ + AMP + PPi + Anteiso-C17:1 CoA in the cytosol. fatty-acid--CoA ligase (anteiso-C17:1) (EC 6.2.1.2, 6.2.1.3), encoded by NC_003228_3_305 or NC_003228_3_3566 or NC_003228_3_4193 or NC_003228_3_453.
- ATP + CoA + Fatty acid (Iso-C17:1) <=> H+ + AMP + PPi + Iso-C17:1 CoA in the cytosol. fatty-acid--CoA ligase (Iso-C17:1) (EC 6.2.1.2, 6.2.1.3), encoded by NC_003228_3_305 or NC_003228_3_3566 or NC_003228_3_4193 or NC_003228_3_453.
- ATP + CoA + fa1 => AMP + PPi + Iso-C14:0 CoA in the cytosol. fatty-acid--CoA ligase (Iso-C14:0) (EC 6.2.1.2, 6.2.1.3), encoded by NC_003228_3_305 or NC_003228_3_3566 or NC_003228_3_4193 or NC_003228_3_453.
- ATP + CoA + fa4 => AMP + PPi + Anteiso-C15:0 CoA in the cytosol. fatty-acid--CoA ligase (anteiso-C15:0) (EC 6.2.1.2, 6.2.1.3), encoded by NC_003228_3_305 or NC_003228_3_3566 or NC_003228_3_4193 or NC_003228_3_453.
- ATP + CoA + fa3 => AMP + PPi + Iso-C15:0 CoA in the cytosol. fatty-acid--CoA ligase (Iso-C15:0) (EC 6.2.1.2, 6.2.1.3), encoded by NC_003228_3_305 or NC_003228_3_3566 or NC_003228_3_4193 or NC_003228_3_453.
- ATP + CoA + fa6 => AMP + PPi + Iso-C16:0 CoA in the cytosol. fatty-acid--CoA ligase (Iso-C16:0) (EC 6.2.1.2, 6.2.1.3), encoded by NC_003228_3_305 or NC_003228_3_3566 or NC_003228_3_4193 or NC_003228_3_453.
- ATP + CoA + fa11 => AMP + PPi + Iso-C17:0 CoA in the cytosol. fatty-acid--CoA ligase (Iso-C17:0) (EC 6.2.1.2, 6.2.1.3), encoded by NC_003228_3_305 or NC_003228_3_3566 or NC_003228_3_4193 or NC_003228_3_453.
- ATP + CoA + Oleate => H+ + AMP + PPi + cis-octadec-9-enoyl-coa in the cytosol. acyl coa transferase (c18:1(c9)) (EC 6.2.1.2, 6.2.1.3), encoded by NC_003228_3_305 or NC_003228_3_3566 or NC_003228_3_4193 or NC_003228_3_453.

Genes: NC_003228_3_305, NC_003228_3_3566, NC_003228_3_4193, NC_003228_3_453